# Sulfur cycle - Cutibacterium acnes TypeIA2 P.acn33
KEGG pathway paz01320
Organism: Cutibacterium acnes TypeIA2 P.acn33 (Prokaryotes > Bacteria > Actinomycetota > Cutibacterium)
Derived from the reference map by orthology, which does not show that the pathway is active here.
Class: Pathway map

Sulfur is one of the six most common chemical elements CHNOPS that constitute living organisms. This map shows a biogeochemical cycle of sulfur compounds and how different microorganisms are responsible for chemical transformations under different environments including atmospheric, hydrospheric and lithospheric environments. Details of chemical reactions and responsible enzymes are shown in map00920 for Sulfur metabolism. Here chemical transformations are represented by KEGG modules, including sulfur reduction from elemental sulfur to hydrogen sulfide by sulfur-reducing bacteria and archaea, sulfide oxidation from hydrogen sulfide to elemental sulfur by sulfur-oxidizing phototrophs, sulfur oxidataion from thiosulfate to sulfate by sulfur-oxidizing chemotrophs, dissimilatory sulfate reduction by sulfate-reducing bacteria and archaea, and assimilatory sulfate reduction by both prokaryotes and eukaryotes excluding animals.

## Reactions
  Hydrogen sulfide => L-Cysteine. O-Acetyl-L-serine + Hydrogen sulfide <=> L-Cysteine + Acetate (R00897, EC 2.5.1.47). Catalysed by cysteine synthase: TIA2EST2_04710.

## Modules complete in this genome
  Cysteine biosynthesis, serine => cysteine (M00021)
